Path2Models BMID000000141191: Ubiquinone and other terpenoid-quinone biosynthesis
Organism: Acidaminococcus fermentans (strain ATCC 25085 / DSM 20731 / VR4)
1 reaction and 4 genes.
The model assigns no subsystems; reactions are grouped by the KEGG pathway of their KEGG reaction, so a group may be only a fragment of its pathway. Arrows are two-way because the pipeline did not curate directions.

- 2-oxoglutarate + L-tyrosine zwitterion <-> 3-(4-hydroxyphenyl)pyruvate + L-glutamate in the intracellular. L-tyrosine:2-oxoglutarate aminotransferase (EC 2.6.1.1, 2.6.1.5, 2.6.1.57, 2.6.1.9), encoded by ACFER_RS02545 [Acfer_0482] or ACFER_RS03750 [Acfer_0715] or ACFER_RS04815 [Acfer_0918] or MetaCyc_GHUL_466_MONOMER.

Genes: ACFER_RS02545, ACFER_RS03750, ACFER_RS04815, MetaCyc_GHUL_466_MONOMER